A KEGG organism pathway
Organism: Bos mutus (wild yak) (Eukaryotes > Animals > Mammals > Artiodactyla)
The steps and any description are KEGG's general ones. This genome's genes are matched to them by orthology.

## Reaction sequence 1
Step 1: Glycine => 5-Aminolevulinate. Succinyl-CoA + Glycine <=> 5-Aminolevulinate + CoA + CO2 (R00830, EC 2.3.1.37). Catalysed by 5-aminolevulinate synthase: ALAS2 (102265037), ALAS1 (102273625).
Step 2: 5-Aminolevulinate => Porphobilinogen. 2 5-Aminolevulinate <=> Porphobilinogen + 2 H2O (R00036, EC 4.2.1.24). Catalysed by porphobilinogen synthase: ALAD (102278349).
Step 3: Porphobilinogen => Hydroxymethylbilane. 4 Porphobilinogen + H2O <=> Hydroxymethylbilane + 4 Ammonia (R00084, EC 2.5.1.61). Catalysed by hydroxymethylbilane synthase: HMBS (102265426).
Step 4: Hydroxymethylbilane => Uroporphyrinogen III. Hydroxymethylbilane <=> Uroporphyrinogen III + H2O (R03165, EC 4.2.1.75). Catalysed by uroporphyrinogen-III synthase: UROS (102269386).
Step 5: Uroporphyrinogen III => Coproporphyrinogen III. Uroporphyrinogen III <=> Coproporphyrinogen III + 4 CO2 (R03197, EC 4.1.1.37). Catalysed by uroporphyrinogen decarboxylase: UROD (102274850).
Step 6: Coproporphyrinogen III => Protoporphyrinogen IX. Coproporphyrinogen III + Oxygen <=> Protoporphyrinogen IX + 2 CO2 + 2 H2O (R03220, EC 1.3.3.3). Catalysed by coproporphyrinogen III oxidase: CPOX (102265707).
Step 7: Protoporphyrinogen IX => Protoporphyrin. Protoporphyrinogen IX + 3 Oxygen <=> Protoporphyrin + 3 Hydrogen peroxide (R03222, EC 1.3.3.4). Catalysed by protoporphyrinogen/coproporphyrinogen III oxidase: PPOX (102273285).
Step 8: Protoporphyrin => Heme. Protoporphyrin + Fe2+ <=> Heme + 2 H+ (R00310, EC 4.98.1.1). Catalysed by protoporphyrin/coproporphyrin ferrochelatase: FECH (102283958).

## Reaction sequence 2
Step 1: L-Tryptophan => L-Formylkynurenine. L-Tryptophan + Oxygen <=> L-Formylkynurenine (R00678, EC 1.13.11.11, 1.13.11.52). Catalysed by tryptophan 2,3-dioxygenase: TDO2 (102281861); indoleamine 2,3-dioxygenase: IDO1 (102264395), IDO2 (102267516).
Step 2: L-Formylkynurenine => L-Kynurenine. L-Formylkynurenine + H2O <=> Formate + L-Kynurenine (R01959, EC 3.5.1.9). Catalysed by arylformamidase: AFMID (102275298).
Step 3: L-Kynurenine => 3-Hydroxy-L-kynurenine. L-Kynurenine + Oxygen + NADPH + H+ <=> 3-Hydroxy-L-kynurenine + NADP+ + H2O (R01960, EC 1.14.13.9). Catalysed by kynurenine 3-monooxygenase: KMO (102287245).
Step 4: 3-Hydroxy-L-kynurenine => 3-Hydroxyanthranilate. 3-Hydroxy-L-kynurenine + H2O <=> 3-Hydroxyanthranilate + L-Alanine (R02668, EC 3.7.1.3). Catalysed by kynureninase: KYNU (102266174).
Step 5: 3-Hydroxyanthranilate => 2-Amino-3-carboxymuconate semialdehyde. 3-Hydroxyanthranilate + Oxygen <=> 2-Amino-3-carboxymuconate semialdehyde (R02665, EC 1.13.11.6). Catalysed by 3-hydroxyanthranilate 3,4-dioxygenase: HAAO (102286028).
Step 6: 2-Amino-3-carboxymuconate semialdehyde => Quinolinate. Quinolinate + H2O <=> 2-Amino-3-carboxymuconate semialdehyde (R04293). Non-enzymatic.
Step 7: Quinolinate => Nicotinate D-ribonucleotide. Nicotinate D-ribonucleotide + Diphosphate + CO2 <=> Quinolinate + 5-Phospho-alpha-D-ribose 1-diphosphate (R03348, EC 2.4.2.19). Catalysed by nicotinate-nucleotide pyrophosphorylase (carboxylating): QPRT (102265561).
Step 8: Nicotinate D-ribonucleotide => Deamino-NAD+. ATP + Nicotinate D-ribonucleotide <=> Diphosphate + Deamino-NAD+ (R03005, EC 2.7.7.1, 2.7.7.18). Catalysed by nicotinamide mononucleotide adenylyltransferase: NMNAT1 (102268529), NMNAT2 (102268605), NMNAT3 (102284260).
Step 9: Deamino-NAD+ => NAD+. ATP + Deamino-NAD+ + L-Glutamine + H2O <=> AMP + Diphosphate + NAD+ + L-Glutamate (R00257, EC 6.3.5.1). Catalysed by NAD+ synthase (glutamine-hydrolysing): NADSYN1 (102276018).

## Reaction sequence 3 (genes listed for only part of it)
Step 1: 4-Hydroxybenzoate + all-trans-Polyprenyl diphosphate => 4-Hydroxy-3-polyprenylbenzoate. all-trans-Polyprenyl diphosphate + 4-Hydroxybenzoate <=> 4-Hydroxy-3-polyprenylbenzoate + Diphosphate (R05000, EC 2.5.1.39). Catalysed by 4-hydroxybenzoate polyprenyltransferase: COQ2 (102266221).
Step 2: 4-Hydroxy-3-polyprenylbenzoate => 3,4-Dihydroxy-5-polyprenylbenzoate. 4-Hydroxy-3-polyprenylbenzoate + 2 Reduced [2Fe-2S] ferredoxin + Oxygen + 2 H+ <=> 3,4-Dihydroxy-5-polyprenylbenzoate + 2 Oxidized [2Fe-2S] ferredoxin + H2O (R08770, EC 1.14.15.45). Catalysed by 4-hydroxy-3-polyprenylbenzoate 5-hydroxylase / 2-methoxy-6-polyprenylphenol 4-hydroxylase: COQ6 (102278708).
Step 3: 3,4-Dihydroxy-5-polyprenylbenzoate => 3-Methoxy-4-hydroxy-5-polyprenylbenzoate. 3,4-Dihydroxy-5-polyprenylbenzoate + S-Adenosyl-L-methionine <=> 3-Methoxy-4-hydroxy-5-polyprenylbenzoate + S-Adenosyl-L-homocysteine (R08771, EC 2.1.1.114). Catalysed by polyprenyldihydroxybenzoate methyltransferase / 3-demethylubiquinol 3-O-methyltransferase: COQ3 (102280603).
Step 4: 3-Methoxy-4-hydroxy-5-polyprenylbenzoate => 2-Polyprenyl-6-methoxyphenol. 3-Methoxy-4-hydroxy-5-polyprenylbenzoate <=> 2-Polyprenyl-6-methoxyphenol + CO2 (R08772, EC 4.1.1.130). Catalysed by 4-hydroxy-3-methoxy-5-polyprenylbenzoate decarboxylase: COQ4 (102274995).
Step 5: 2-Polyprenyl-6-methoxyphenol => 2-Methoxy-6-all-trans-polyprenyl-1,4-benzoquinol. 2-Polyprenyl-6-methoxyphenol + 2 Reduced [2Fe-2S] ferredoxin + Oxygen + 2 H+ <=> 2-Methoxy-6-all-trans-polyprenyl-1,4-benzoquinol + 2 Oxidized [2Fe-2S] ferredoxin + H2O (R13426, EC 1.14.15.46). Catalysed by 4-hydroxy-3-polyprenylbenzoate 5-hydroxylase / 2-methoxy-6-polyprenylphenol 4-hydroxylase: COQ6.
Step 6: 2-Methoxy-6-all-trans-polyprenyl-1,4-benzoquinol => 5-Methoxy-2-methyl-3-(all-trans-polyprenyl)benzene-1,4-diol. S-Adenosyl-L-methionine + 2-Methoxy-6-all-trans-polyprenyl-1,4-benzoquinol <=> S-Adenosyl-L-homocysteine + 5-Methoxy-2-methyl-3-(all-trans-polyprenyl)benzene-1,4-diol (R09737, EC 2.1.1.201). Catalysed by 2-methoxy-6-polyprenyl-1,4-benzoquinol methylase: COQ5 (102268040).
Step 7: 5-Methoxy-2-methyl-3-(all-trans-polyprenyl)benzene-1,4-diol => 2-Polyprenyl-3-methyl-6-methoxy-1,4-benzoquinone. Reaction R13456. No gene is listed for this step.
Step 8: 2-Polyprenyl-3-methyl-6-methoxy-1,4-benzoquinone => 2-Polyprenyl-3-methyl-5-hydroxy-6-methoxy-1,4-benzoquinone. 2-Polyprenyl-3-methyl-6-methoxy-1,4-benzoquinone + NADH + Oxygen <=> 2-Polyprenyl-3-methyl-5-hydroxy-6-methoxy-1,4-benzoquinone + NAD+ + H2O (R13408, EC 1.14.13.253). Catalysed by 3-demethoxyubiquinone 3-hydroxylase (NADH): COQ7 (102287123).
Step 9: 2-Polyprenyl-3-methyl-5-hydroxy-6-methoxy-1,4-benzoquinone => Ubiquinone. 2-Polyprenyl-3-methyl-5-hydroxy-6-methoxy-1,4-benzoquinone + S-Adenosyl-L-methionine <=> Ubiquinone + S-Adenosyl-L-homocysteine (R08781, EC 2.1.1.64). Catalysed by polyprenyldihydroxybenzoate methyltransferase / 3-demethylubiquinol 3-O-methyltransferase: COQ3.

## Reaction sequence 4
Step 1: D-Glucose 1-phosphate => UDP-glucose. UTP + D-Glucose 1-phosphate <=> Diphosphate + UDP-glucose (R00289, EC 2.7.7.9). Catalysed by UTP--glucose-1-phosphate uridylyltransferase: UGP2 (102269930).
Step 2: UDP-glucose => UDP-glucuronate. UDP-glucose + H2O + 2 NAD+ <=> UDP-glucuronate + 2 NADH + 2 H+ (R00286, EC 1.1.1.22). Catalysed by UDPglucose 6-dehydrogenase: UGDH (102285070).
Step 3: UDP-glucuronate => beta-D-Glucuronoside. UDP-glucuronate + ROH <=> UDP + beta-D-Glucuronoside (R01383, EC 2.4.1.17). Catalysed by glucuronosyltransferase: UGT1A1 (102264665), 102269158, 102270291, UGT1A10 (102270864), 102273603, UGT2B17 (102276238), 102276699, UGT2A1 (102281360), 102282379, 102282831, UGT2B4 (102283308), 102283981, 102284258, 102285162.
Step 4: beta-D-Glucuronoside => D-Glucuronate. H2O + beta-D-Glucuronoside <=> D-Glucuronate + Alcohol (R01478, EC 3.2.1.31). Catalysed by beta-glucuronidase: 102275834, GUSB (102278582).
Step 5: D-Glucuronate => L-Gulonate. L-Gulonate + NADP+ <=> D-Glucuronate + NADPH + H+ (R01481, EC 1.1.1.2). Catalysed by alcohol dehydrogenase (NADP+): AKR1A1 (102278148).
Step 6: L-Gulonate => L-Gulono-1,4-lactone. L-Gulono-1,4-lactone + H2O <=> L-Gulonate (R02933, EC 3.1.1.17). Catalysed by gluconolactonase: RGN (102281821).
Step 7: L-Gulono-1,4-lactone => Ascorbate. L-Gulono-1,4-lactone + Oxygen <=> L-xylo-Hexulonolactone + Hydrogen peroxide (R03184, EC 1.1.3.8). Catalysed by L-gulonolactone oxidase: 102268085. Then: Ascorbate <=> L-xylo-Hexulonolactone (R00647). Non-enzymatic. Alternatively: L-Gulono-1,4-lactone + Oxygen <=> Ascorbate + Hydrogen peroxide (R10053, EC 1.1.3.8). Catalysed by L-gulonolactone oxidase: 102268085.

## Reaction sequence 5
Step 1: IMP => N6-(1,2-Dicarboxyethyl)-AMP. GTP + IMP + L-Aspartate <=> GDP + Orthophosphate + N6-(1,2-Dicarboxyethyl)-AMP (R01135, EC 6.3.4.4). Catalysed by adenylosuccinate synthase: ADSS2 (102269343), ADSS1 (102282644).
Step 2: N6-(1,2-Dicarboxyethyl)-AMP => AMP. N6-(1,2-Dicarboxyethyl)-AMP <=> Fumarate + AMP (R01083, EC 4.3.2.2). Catalysed by adenylosuccinate lyase: ADSL (102269000).
Step 3: AMP => ADP. ATP + AMP <=> 2 ADP (R00127, EC 2.7.4.3). Catalysed by adenylate kinase: AK4 (102268360), AK2 (102271572), 102279008, AK7 (102279301), AK5 (102280126), AK8 (102280423), AK1 (102287105); adenylate kinase: AK6 (102287009); adenylate/nucleoside-diphosphate kinase: AK9 (102275074), 102285509. Alternatively: Nucleoside triphosphate + AMP <=> NDP + ADP (R00333, EC 2.7.4.10). Catalysed by nucleoside-triphosphate--adenylate kinase: AK3 (102279433).
Step 4: ADP => ATP. ATP + NDP <=> ADP + Nucleoside triphosphate (R00331, EC 2.7.4.6). Catalysed by nucleoside-diphosphate kinase: NME6 (102270075), NME7 (102270209), NME2 (102274826), NME1 (102275491), NME4 (102282220), NME3 (106700544); adenylate/nucleoside-diphosphate kinase: AK9, 102285509.

## Reaction sequence 6
Step 1: UMP <=> UDP. ATP + UMP <=> ADP + UDP (R00158, EC 2.7.4.14). Catalysed by UMP-CMP kinase: CMPK1 (102274423); UMP-CMP kinase 2, mitochondrial: CMPK2 (102283416).
Step 2: UDP <=> UTP. ATP + UDP <=> ADP + UTP (R00156, EC 2.7.4.6). Catalysed by nucleoside-diphosphate kinase: NME6, NME7, NME2, NME1, NME4, NME3; adenylate/nucleoside-diphosphate kinase: AK9, 102285509.
Step 3: UTP => CTP. ATP + UTP + Ammonia <=> ADP + Orthophosphate + CTP (R00571, EC 6.3.4.2). Catalysed by CTP synthase: CTPS2 (102266804), CTPS1 (102276864). Alternatively: ATP + UTP + L-Glutamine + H2O <=> ADP + Orthophosphate + CTP + L-Glutamate (R00573, EC 6.3.4.2). Catalysed by CTP synthase: CTPS2, CTPS1.
Step 4: CTP <=> CDP. ATP + CDP <=> ADP + CTP (R00570, EC 2.7.4.6). Catalysed by nucleoside-diphosphate kinase: NME6, NME7, NME2, NME1, NME4, NME3; adenylate/nucleoside-diphosphate kinase: AK9, 102285509.

## Reaction sequence 7
Step 1: Tetrahydrofolate => 5,10-Methylenetetrahydrofolate. 5,10-Methylenetetrahydrofolate + Glycine + H2O <=> Tetrahydrofolate + L-Serine (R00945, EC 2.1.2.1). Catalysed by glycine hydroxymethyltransferase: SHMT1 (102273549), SHMT2 (102287065).
Step 2: 5,10-Methylenetetrahydrofolate <=> 5,10-Methenyltetrahydrofolate. 5,10-Methylenetetrahydrofolate + NADP+ <=> 5,10-Methenyltetrahydrofolate + NADPH (R01220, EC 1.5.1.5). Catalysed by methylenetetrahydrofolate dehydrogenase (NADP+) / methenyltetrahydrofolate cyclohydrolase / formyltetrahydrofolate synthetase: MTHFD1 (102275233). Alternatively: 5,10-Methylenetetrahydrofolate + NAD+ <=> 5,10-Methenyltetrahydrofolate + NADH (R01218, EC 1.5.1.15). Catalysed by methylenetetrahydrofolate dehydrogenase(NAD+) / 5,10-methenyltetrahydrofolate cyclohydrolase: MTHFD2L (102272253), MTHFD2 (102277964).
Step 3: 5,10-Methenyltetrahydrofolate <=> 10-Formyltetrahydrofolate. 5,10-Methenyltetrahydrofolate + H2O <=> 10-Formyltetrahydrofolate + H+ (R01655, EC 3.5.4.9). Catalysed by methylenetetrahydrofolate dehydrogenase (NADP+) / methenyltetrahydrofolate cyclohydrolase / formyltetrahydrofolate synthetase: MTHFD1; methylenetetrahydrofolate dehydrogenase(NAD+) / 5,10-methenyltetrahydrofolate cyclohydrolase: MTHFD2L, MTHFD2.
Step 4: 10-Formyltetrahydrofolate => Tetrahydrofolate. Tetrahydrofolate + Formate + ATP <=> ADP + Orthophosphate + 10-Formyltetrahydrofolate (R00943, EC 6.3.4.3). Catalysed by methylenetetrahydrofolate dehydrogenase (NADP+) / methenyltetrahydrofolate cyclohydrolase / formyltetrahydrofolate synthetase: MTHFD1; monofunctional C1-tetrahydrofolate synthase, mitochondrial: MTHFD1L (102266073).

## Reaction sequence 8
Step 1: Pantothenate => D-4'-Phosphopantothenate. ATP + Pantothenate <=> ADP + D-4'-Phosphopantothenate (R03018, EC 2.7.1.33). Catalysed by type II pantothenate kinase: PANK1 (102270683), PANK3 (102275833), PANK2 (102282630).
Step 2: D-4'-Phosphopantothenate => (R)-4'-Phosphopantothenoyl-L-cysteine. ATP + D-4'-Phosphopantothenate + L-Cysteine <=> AMP + Diphosphate + (R)-4'-Phosphopantothenoyl-L-cysteine (R04230, EC 6.3.2.51). Catalysed by phosphopantothenate---cysteine ligase (ATP): PPCS (102286433).
Step 3: (R)-4'-Phosphopantothenoyl-L-cysteine => Pantetheine 4'-phosphate. (R)-4'-Phosphopantothenoyl-L-cysteine <=> Pantetheine 4'-phosphate + CO2 (R03269, EC 4.1.1.36). Catalysed by phosphopantothenoylcysteine decarboxylase: PPCDC (102279998).
Step 4: Pantetheine 4'-phosphate => Dephospho-CoA. ATP + Pantetheine 4'-phosphate <=> Diphosphate + Dephospho-CoA (R03035, EC 2.7.7.3). Catalysed by phosphopantetheine adenylyltransferase / dephospho-CoA kinase: COASY (102280791).
Step 5: Dephospho-CoA => CoA. ATP + Dephospho-CoA <=> ADP + CoA (R00130, EC 2.7.1.24). Catalysed by phosphopantetheine adenylyltransferase / dephospho-CoA kinase: COASY.

## Reaction sequence 9
Step 1: GTP => (8S)-3',8-Cyclo-7,8-dihydroguanosine 5'-triphosphate. GTP + S-Adenosyl-L-methionine + Reduced acceptor <=> (8S)-3',8-Cyclo-7,8-dihydroguanosine 5'-triphosphate + 5'-Deoxyadenosine + L-Methionine + Acceptor (R09394, EC 4.1.99.22). Catalysed by GTP 3',8-cyclase / cyclic pyranopterin monophosphate synthase: MOCS1 (102282637).
Step 2: (8S)-3',8-Cyclo-7,8-dihydroguanosine 5'-triphosphate => Precursor Z. (8S)-3',8-Cyclo-7,8-dihydroguanosine 5'-triphosphate + H2O <=> Precursor Z + Diphosphate (R11372, EC 4.6.1.17). Catalysed by GTP 3',8-cyclase / cyclic pyranopterin monophosphate synthase: MOCS1.
Step 3: Precursor Z => Molybdopterin. Precursor Z + 2 Thiocarboxy-[sulfur-carrier protein] <=> Molybdopterin + 2 Sulfur-carrier protein (R09395, EC 2.8.1.12). Catalysed by molybdopterin synthase catalytic subunit: MOCS2 (102281577).
Step 4: Molybdopterin => Adenylated molybdopterin. ATP + Molybdopterin <=> Diphosphate + Adenylated molybdopterin (R09726, EC 2.7.7.75). Catalysed by gephyrin: GPHN (102273875).
Step 5: Adenylated molybdopterin => Molybdoenzyme molybdenum cofactor. Adenylated molybdopterin + Molybdate <=> Molybdoenzyme molybdenum cofactor + AMP + H2O (R09735, EC 2.10.1.1). Catalysed by gephyrin: GPHN.

## Reaction sequence 10
Step 1: Octanoyl-[acp] => [Glycine cleavage system H]-N6-octanoyl-L-lysine. Octanoyl-[acp] + Glycine cleavage system H <=> [Glycine cleavage system H]-N6-octanoyl-L-lysine + Acyl-carrier protein (R12428, EC 2.3.1.181). Catalysed by lipoyl(octanoyl) transferase 2: LIPT2 (102282107).
Step 2: [Glycine cleavage system H]-N6-octanoyl-L-lysine => Dihydrolipoylprotein. [Glycine cleavage system H]-N6-octanoyl-L-lysine + [Fe-S] cluster scaffold protein carrying a [4Fe-4S]2+ cluster + 2 S-Adenosyl-L-methionine + 2 Reduced [2Fe-2S] ferredoxin + 8 H+ <=> Dihydrolipoylprotein + [Fe-S] cluster scaffold protein + 2 Hydrogen sulfide + 4 Fe2+ + 2 L-Methionine + 2 5'-Deoxyadenosine + 2 Oxidized [2Fe-2S] ferredoxin (R12424, EC 2.8.1.8). Catalysed by lipoyl synthase: LIAS (102284241).
Step 3: Dihydrolipoylprotein => Enzyme N6-(dihydrolipoyl)lysine. Dihydrolipoylprotein + Lipoyl-carrier protein E2 <=> Glycine cleavage system H + Enzyme N6-(dihydrolipoyl)lysine (R12432, EC 2.3.1.204). Catalysed by lipoyltransferase 1: LIPT1 (102267395).

## Reaction sequence 11
Step 1: L-Glutamate => gamma-L-Glutamyl-L-cysteine. ATP + L-Glutamate + L-Cysteine <=> ADP + Orthophosphate + gamma-L-Glutamyl-L-cysteine (R00894, EC 6.3.2.2). Catalysed by glutamate---cysteine ligase catalytic subunit: GCLC (102268521); glutamate---cysteine ligase regulatory subunit: GCLM (102266741).
Step 2: gamma-L-Glutamyl-L-cysteine => Glutathione. ATP + gamma-L-Glutamyl-L-cysteine + Glycine <=> ADP + Orthophosphate + Glutathione (R00497, EC 6.3.2.3). Catalysed by glutathione synthase: GSS (102288014).

## Reaction sequence 12
Step 1: L-Glutamine => Carbamoyl phosphate. 2 ATP + L-Glutamine + HCO3- + H2O <=> 2 ADP + Orthophosphate + L-Glutamate + Carbamoyl phosphate (R00575, EC 6.3.5.5). Catalysed by carbamoyl-phosphate synthase / aspartate carbamoyltransferase / dihydroorotase: CAD (102271526).
Step 2: Carbamoyl phosphate => N-Carbamoyl-L-aspartate. Carbamoyl phosphate + L-Aspartate <=> Orthophosphate + N-Carbamoyl-L-aspartate (R01397, EC 2.1.3.2). Catalysed by carbamoyl-phosphate synthase / aspartate carbamoyltransferase / dihydroorotase: CAD.
Step 3: N-Carbamoyl-L-aspartate => (S)-Dihydroorotate. (S)-Dihydroorotate + H2O <=> N-Carbamoyl-L-aspartate (R01993, EC 3.5.2.3). Catalysed by carbamoyl-phosphate synthase / aspartate carbamoyltransferase / dihydroorotase: CAD.
Step 4: (S)-Dihydroorotate => Orotate. (S)-Dihydroorotate + Quinone <=> Orotate + Hydroquinone (R01868, EC 1.3.5.2). Catalysed by dihydroorotate dehydrogenase: DHODH (102278890).
Step 5: Orotate + 5-Phospho-alpha-D-ribose 1-diphosphate => Orotidine 5'-phosphate. Orotidine 5'-phosphate + Diphosphate <=> Orotate + 5-Phospho-alpha-D-ribose 1-diphosphate (R01870, EC 2.4.2.10). Catalysed by uridine monophosphate synthetase: UMPS (102268246).
Step 6: Orotidine 5'-phosphate => UMP. Orotidine 5'-phosphate <=> UMP + CO2 (R00965, EC 4.1.1.23). Catalysed by uridine monophosphate synthetase: UMPS.

## Reaction sequence 13 (genes listed for only part of it)
Step 1: L-Glutamyl-tRNA(Glu) => (S)-4-Amino-5-oxopentanoate. Reaction R04109. No gene is listed for this step.
Step 2: (S)-4-Amino-5-oxopentanoate => 5-Aminolevulinate. Reaction R02272. No gene is listed for this step.
Step 3: 5-Aminolevulinate => Porphobilinogen. Reaction R00036 (ALAD), as in step 2 of reaction sequence 1.
Step 4: Porphobilinogen => Hydroxymethylbilane. Reaction R00084 (HMBS), as in step 3 of reaction sequence 1.
Step 5: Hydroxymethylbilane => Uroporphyrinogen III. Reaction R03165 (UROS), as in step 4 of reaction sequence 1.
Step 6: Uroporphyrinogen III => Coproporphyrinogen III. Reaction R03197 (UROD), as in step 5 of reaction sequence 1.
Step 7: Coproporphyrinogen III => Coproporphyrin III. Coproporphyrinogen III + 3 Oxygen <=> Coproporphyrin III + 3 Hydrogen peroxide (R04178, EC 1.3.3.15). Catalysed by protoporphyrinogen/coproporphyrinogen III oxidase: PPOX.
Step 8: Coproporphyrin III => Fe-coproporphyrin III. Fe-coproporphyrin III + 2 H+ <=> Coproporphyrin III + Fe2+ (R11329, EC 4.99.1.9). Catalysed by protoporphyrin/coproporphyrin ferrochelatase: FECH.
Step 9: Fe-coproporphyrin III => Heme. Reaction R11522. No gene is listed for this step.

## Reaction sequence 14 (genes listed for only part of it)
Step 1: L-Aspartate => Iminoaspartate. L-Aspartate + NAD+ <=> Iminoaspartate + NADH + H+ (R07410, EC 1.4.1.21). Catalysed by aspartate dehydrogenase: ASPDH (102284425). Alternatively: L-Aspartate + NADP+ <=> Iminoaspartate + NADPH + H+ (R07407, EC 1.4.1.21). Catalysed by aspartate dehydrogenase: ASPDH.
Step 2: Iminoaspartate => Quinolinate. Reaction R04292. No gene is listed for this step.
Step 3: Quinolinate => Nicotinate D-ribonucleotide. Reaction R03348 (QPRT), as in step 7 of reaction sequence 2.
Step 4: Nicotinate D-ribonucleotide => Deamino-NAD+. Reaction R03005 (NMNAT1, NMNAT2, NMNAT3), as in step 8 of reaction sequence 2.
Step 5: Deamino-NAD+ => NAD+. Reaction R00257 (NADSYN1), as in step 9 of reaction sequence 2.

## Reaction sequence 15
Step 1: Octanoyl-[acp] => [Lipoyl-carrier protein E2]-N6-octanoyl-L-lysine. Octanoyl-[acp] + Lipoyl-carrier protein E2 <=> [Lipoyl-carrier protein E2]-N6-octanoyl-L-lysine + Acyl-carrier protein (R12427, EC 2.3.1.181). Catalysed by lipoyltransferase 1: LIPT1.
Step 2: [Lipoyl-carrier protein E2]-N6-octanoyl-L-lysine => Enzyme N6-(dihydrolipoyl)lysine. [Lipoyl-carrier protein E2]-N6-octanoyl-L-lysine + [Fe-S] cluster scaffold protein carrying a [4Fe-4S]2+ cluster + 2 S-Adenosyl-L-methionine + 2 Reduced [2Fe-2S] ferredoxin + 8 H+ <=> Enzyme N6-(dihydrolipoyl)lysine + [Fe-S] cluster scaffold protein + 2 Hydrogen sulfide + 4 Fe2+ + 2 L-Methionine + 2 5'-Deoxyadenosine + 2 Oxidized [2Fe-2S] ferredoxin (R12423, EC 2.8.1.8). Catalysed by lipoyl synthase: LIAS.
Step 3: From the substrate of step 1: Octanoyl-[acp] => [Glycine cleavage system H]-N6-octanoyl-L-lysine. Reaction R12428 (LIPT2), as in step 1 of reaction sequence 10.
Step 4: [Glycine cleavage system H]-N6-octanoyl-L-lysine => Dihydrolipoylprotein. Reaction R12424 (LIAS), as in step 2 of reaction sequence 10.

## Further reactions
- L-Glutamate => L-Glutamyl-tRNA(Glu). tRNA(Glu) + L-Glutamate + ATP <=> L-Glutamyl-tRNA(Glu) + Diphosphate + AMP (R05578, EC 6.1.1.17). Catalysed by glutamyl-tRNA synthetase: EARS2 (102265177); bifunctional glutamyl/prolyl-tRNA synthetase: EPRS1 (102273461).
- Malonyl-[acp] methyl ester => 3-Ketoglutaryl-[acp] methyl ester. Malonyl-[acp] methyl ester + Malonyl-[acyl-carrier protein] <=> 3-Ketoglutaryl-[acp] methyl ester + CO2 + Acyl-carrier protein (R10115, EC 2.3.1.179). Catalysed by 3-oxoacyl-[acyl-carrier-protein] synthase II: OXSM (102275118).
- Glutaryl-[acp] methyl ester => 3-Ketopimeloyl-[acp] methyl ester. Glutaryl-[acp] methyl ester + Malonyl-[acyl-carrier protein] <=> 3-Ketopimeloyl-[acp] methyl ester + CO2 + Acyl-carrier protein (R10119, EC 2.3.1.179). Catalysed by 3-oxoacyl-[acyl-carrier-protein] synthase II: OXSM.
- Riboflavin => FMN. ATP + Riboflavin <=> ADP + FMN (R00549, EC 2.7.1.26). Catalysed by riboflavin kinase: RFK (102285714).
- FMN => FAD. ATP + FMN <=> Diphosphate + FAD (R00161, EC 2.7.7.2). Catalysed by FAD synthetase: FLAD1 (102266956).
- 5-Methoxy-2-methyl-3-(all-trans-polyprenyl)benzene-1,4-diol => 3-Demethylubiquinol. 5-Methoxy-2-methyl-3-(all-trans-polyprenyl)benzene-1,4-diol + Reduced acceptor + Oxygen <=> 3-Demethylubiquinol + Acceptor + H2O (R12067, EC 1.14.99.60). Catalysed by 3-demethoxyubiquinol 3-hydroxylase: COQ7.
- Cob(II)yrinate a,c diamide => Adenosyl cobyrinate a,c diamide. 2 ATP + 2 Cob(II)yrinate a,c diamide + [Reduced NADPH---hemoprotein reductase] <=> 2 Triphosphate + 2 Adenosyl cobyrinate a,c diamide + [Oxidized NADPH---hemoprotein reductase] (R12184, EC 2.5.1.17). Catalysed by cob(I)alamin adenosyltransferase: MMAB (102273874).
- D-Fructose 6-phosphate => D-Mannose 6-phosphate. D-Mannose 6-phosphate <=> D-Fructose 6-phosphate (R00772, EC 5.3.1.8). Catalysed by mannose-6-phosphate isomerase: MPI (102279311).
- D-Mannose 6-phosphate <=> D-Mannose 1-phosphate (R01818, EC 5.4.2.8). Catalysed by phosphomannomutase: PMM2 (102264421), PMM1 (102276053), 138986200.
- D-Mannose 1-phosphate => GDP-mannose. GTP + D-Mannose 1-phosphate <=> Diphosphate + GDP-mannose (R00885, EC 2.7.7.13). Catalysed by mannose-1-phosphate guanylyltransferase: GMPPB (102269900), GMPPA (102283354).
- Dihydropteroate => Dihydrofolate. ATP + Dihydropteroate + L-Glutamate <=> ADP + Orthophosphate + Dihydrofolate (R02237, EC 6.3.2.17). Catalysed by folylpolyglutamate synthase: FPGS (102286537).
- Dihydrofolate <=> Tetrahydrofolate. Tetrahydrofolate + NAD+ <=> Dihydrofolate + NADH + H+ (R00936, EC 1.5.1.3). Catalysed by dihydrofolate reductase: DHFR (102272603).
- Dihydrofolate <=> Tetrahydrofolate. Tetrahydrofolate + NADP+ <=> Dihydrofolate + NADPH + H+ (R00939, EC 1.5.1.3). Catalysed by dihydrofolate reductase: DHFR.
- 2-Oxo-3-hydroxy-4-phosphobutanoate <=> O-Phospho-4-hydroxy-L-threonine. O-Phospho-4-hydroxy-L-threonine + 2-Oxoglutarate <=> 2-Oxo-3-hydroxy-4-phosphobutanoate + L-Glutamate (R05085, EC 2.6.1.52). Catalysed by phosphoserine aminotransferase: PSAT1 (102287698).
- Pyridoxine phosphate => Pyridoxal phosphate. Pyridoxine phosphate + Oxygen <=> Hydrogen peroxide + Pyridoxal phosphate (R00278, EC 1.4.3.5). Catalysed by pyridoxamine 5'-phosphate oxidase: PNPO (102279043).
- Thiamin monophosphate => Thiamine. Thiamin monophosphate + H2O <=> Thiamine + Orthophosphate (R02135, EC 3.1.3.1). Catalysed by alkaline phosphatase: 102270764, ALPL (102271651), 102277190, 102279825, 102280102, 102280383.
- Thiamine => Thiamin diphosphate. ATP + Thiamine <=> AMP + Thiamin diphosphate (R00619, EC 2.7.6.2). Catalysed by thiamine pyrophosphokinase: TPK1 (102274394).
- L-Valine <=> 3-Methyl-2-oxobutanoic acid. L-Valine + 2-Oxoglutarate <=> 3-Methyl-2-oxobutanoic acid + L-Glutamate (R01214, EC 2.6.1.42). Catalysed by branched-chain amino acid aminotransferase: BCAT2 (102281806), BCAT1 (102287550).
- 3-Aminopropanal => beta-Alanine. 3-Aminopropanal + NAD+ + H2O <=> beta-Alanine + NADH + H+ (R00904, EC 1.2.1.3). Catalysed by aldehyde dehydrogenase (NAD+): ALDH3A2 (102269686), ALDH2 (102272969), ALDH1B1 (102286420).
- 7,8-Dihydroneopterin 3'-triphosphate => 7,8-Dihydroneopterin. 7,8-Dihydroneopterin 3'-triphosphate + 3 H2O <=> 7,8-Dihydroneopterin + 3 Orthophosphate (R04620, EC 3.1.3.1). Catalysed by alkaline phosphatase: 102270764, ALPL, 102277190, 102279825, 102280102, 102280383.
- Phylloquinol => Vitamin K1 epoxide. Gla protein + Vitamin K1 epoxide + H2O <=> Gla protein precursor + Phylloquinol + CO2 + Oxygen (R05144, EC 4.1.1.90). Catalysed by vitamin K-dependent gamma-carboxylase: GGCX (102277857).
- Vitamin K1 epoxide => Phylloquinone. Phylloquinone + Oxidized dithiothreitol + H2O <=> Vitamin K1 epoxide + Dithiothreitol (R03511, EC 1.17.4.4). Catalysed by vitamin-K-epoxide reductase (warfarin-sensitive): VKORC1 (102273264), VKORC1L1 (102276117).
- Phylloquinone => Phylloquinol. Phylloquinone + NADH + H+ <=> Phylloquinol + NAD+ (R03816, EC 1.6.5.2). Catalysed by NAD(P)H dehydrogenase (quinone): NQO1 (102280865).
- Heme => Heme O. Heme + H2O + trans,trans-Farnesyl diphosphate <=> Heme O + Diphosphate (R07411, EC 2.5.1.141). Catalysed by heme o synthase: COX10 (102286422).
- Heme O => Heme A. Heme O + H2O + 2 Acceptor <=> Heme A + 2 Reduced acceptor (R07412, EC 1.17.99.9). Catalysed by heme a synthase: COX15 (102284305).
- GTP => 7,8-Dihydroneopterin 3'-triphosphate. GTP + H2O <=> 7,8-Dihydroneopterin 3'-triphosphate + Formate (R00424, EC 3.5.4.16). Catalysed by GTP cyclohydrolase IA: 102269570, GCH1 (102272406).
- 7,8-Dihydroneopterin 3'-triphosphate => 6-Pyruvoyltetrahydropterin. 7,8-Dihydroneopterin 3'-triphosphate <=> 6-Pyruvoyltetrahydropterin + Triphosphate (R04286, EC 4.2.3.12). Catalysed by 6-pyruvoyltetrahydropterin/6-carboxytetrahydropterin synthase: 102280040, PTS (102281235).
- 6-Pyruvoyltetrahydropterin => Tetrahydrobiopterin. Tetrahydrobiopterin + 2 NADP+ <=> 6-Pyruvoyltetrahydropterin + 2 NADPH + 2 H+ (R08208, EC 1.1.1.153). Catalysed by sepiapterin reductase: SPR (102265725).
- Menaquinol => 2,3-Epoxymenaquinone. 2,3-Epoxymenaquinone + Gla protein + H2O <=> Menaquinol + Gla protein precursor + CO2 + Oxygen (R09991, EC 4.1.1.90). Catalysed by vitamin K-dependent gamma-carboxylase: GGCX.
- 2,3-Epoxymenaquinone => Menaquinone. 2,3-Epoxymenaquinone + Dithiothreitol <=> Menaquinone + Oxidized dithiothreitol + H2O (R09992, EC 1.17.4.4). Catalysed by vitamin-K-epoxide reductase (warfarin-sensitive): VKORC1, VKORC1L1.
- Menaquinone => Menaquinol. Menaquinone + H+ + NADH <=> Menaquinol + NAD+ (R02964, EC 1.6.5.2). Catalysed by NAD(P)H dehydrogenase (quinone): NQO1.
- NAD+ => NADP+. ATP + NAD+ <=> ADP + NADP+ (R00104, EC 2.7.1.23). Catalysed by NAD+ kinase: NADK2 (102269042), NADK (102271202).
- Dihydrofolate <=> Folate. Dihydrofolate + NAD+ <=> Folate + NADH + H+ (R02235, EC 1.5.1.3). Catalysed by dihydrofolate reductase: DHFR.
- Folate => Tetrahydrofolate. Tetrahydrofolate + 2 NAD+ <=> Folate + 2 NADH + 2 H+ (R00937, EC 1.5.1.3). Catalysed by dihydrofolate reductase: DHFR.
- Tetrahydrofolate <=> THF-L-glutamate. ATP + Tetrahydrofolate + L-Glutamate <=> ADP + Orthophosphate + THF-L-glutamate (R00942, EC 6.3.2.17). Catalysed by folylpolyglutamate synthase: FPGS.
- Folate => Tetrahydrofolate. Tetrahydrofolate + 2 NADP+ <=> Folate + 2 NADPH + 2 H+ (R00940, EC 1.5.1.3). Catalysed by dihydrofolate reductase: DHFR.
- Dihydrofolate <=> Folate. Dihydrofolate + NADP+ <=> Folate + NADPH + H+ (R02236, EC 1.5.1.3). Catalysed by dihydrofolate reductase: DHFR.
- Enzyme N6-(dihydrolipoyl)lysine <=> Enzyme N6-(lipoyl)lysine. Enzyme N6-(dihydrolipoyl)lysine + NAD+ <=> Enzyme N6-(lipoyl)lysine + NADH + H+ (R07618, EC 1.8.1.4). Catalysed by dihydrolipoyl dehydrogenase: DLD (102277665).
- beta-Carotene => Retinal. beta-Carotene + Oxygen <=> 2 Retinal (R00032, EC 1.13.11.63). Catalysed by beta-carotene 15,15'-dioxygenase: BCO1 (102266127).
- Pyridoxal <=> Pyridoxal phosphate. Pyridoxal phosphate + H2O <=> Pyridoxal + Orthophosphate (R00173, EC 3.1.3.74). Catalysed by pyridoxal phosphatase: PDXP (102286951); pyridoxal phosphate phosphatase PHOSPHO2: PHOSPHO2 (102272704).
- Pyridoxal <=> Pyridoxal phosphate. ATP + Pyridoxal <=> ADP + Pyridoxal phosphate (R00174, EC 2.7.1.35). Catalysed by pyridoxine kinase: PDXK (102267264).
- L-Methionine => S-Adenosyl-L-methionine. Orthophosphate + Diphosphate + S-Adenosyl-L-methionine <=> ATP + L-Methionine + H2O (R00177, EC 2.5.1.6). Catalysed by S-adenosylmethionine synthetase: MAT2B (102268766), MAT2A (102278311), MAT1A (102286442).
- Nicotinate => Nicotinate D-ribonucleotide. Nicotinate D-ribonucleotide + Diphosphate + ADP + Orthophosphate <=> Nicotinate + 5-Phospho-alpha-D-ribose 1-diphosphate + ATP + H2O + H+ (R01724, EC 6.3.4.21). Catalysed by nicotinate phosphoribosyltransferase: NAPRT (102286618).
- Cob(I)alamin => Cobamide coenzyme. ATP + Cob(I)alamin <=> Triphosphate + Cobamide coenzyme (R01492, EC 2.5.1.17). Catalysed by cob(I)alamin adenosyltransferase: MMAB.
- Pyridoxine <=> Pyridoxine phosphate. ATP + Pyridoxine <=> ADP + Pyridoxine phosphate (R01909, EC 2.7.1.35). Catalysed by pyridoxine kinase: PDXK.
- Pyridoxine <=> Pyridoxine phosphate. Pyridoxine + Orthophosphate <=> Pyridoxine phosphate + H2O (R01911, EC 3.1.3.74). Catalysed by pyridoxal phosphatase: PDXP; pyridoxal phosphate phosphatase PHOSPHO2: PHOSPHO2.
- Retinol <=> Retinal. Retinol + NAD+ <=> Retinal + NADH + H+ (R02124, EC 1.1.1.105). Catalysed by 17beta-estradiol 17-dehydrogenase / all-trans-retinol dehydrogenase (NAD+) / 3alpha(17beta)-hydroxysteroid dehydrogenase (NAD+): HSD17B6 (102283510); all-trans-retinol dehydrogenase (NAD+): SDR16C5 (102278015).
- 3-(4-Hydroxyphenyl)pyruvate => Homogentisate. 3-(4-Hydroxyphenyl)pyruvate + Oxygen <=> Homogentisate + CO2 (R02521, EC 1.13.11.27). Catalysed by 4-hydroxyphenylpyruvate dioxygenase: HPD (102273355).
- L-Cysteine => [Enzyme]-S-sulfanylcysteine. [Enzyme]-cysteine + L-Cysteine <=> [Enzyme]-S-sulfanylcysteine + L-Alanine (R07460, EC 2.8.1.7). Catalysed by cysteine desulfurase: NFS1 (102285543).
- Retinol <=> Retinal. Retinol + NADP+ <=> Retinal + NADPH + H+ (R08379, EC 1.1.1.300). Catalysed by short-chain dehydrogenase/reductase 3: DHRS3 (102265772); retinol dehydrogenase 11: RDH11 (102270801); retinol dehydrogenase 12: RDH12 (102271090); retinol dehydrogenase 13: RDH13 (102270792).
- 7,8-Dihydrobiopterin => Tetrahydrobiopterin. Tetrahydrobiopterin + NADP+ <=> 7,8-Dihydrobiopterin + NADPH + H+ (R11765, EC 1.5.1.3). Catalysed by dihydrofolate reductase: DHFR.
- THF-polyglutamate <=> THF-polyglutamate. ATP + THF-polyglutamate(n) + L-Glutamate <=> ADP + Orthophosphate + THF-polyglutamate(n+1) (R04241, EC 6.3.2.17). Catalysed by folylpolyglutamate synthase: FPGS.
- THF-polyglutamate => Tetrahydrofolate. THF-polyglutamate + (n-1) H2O <=> Tetrahydrofolate + (n-1) L-Glutamate (R04242, EC 3.4.19.9). Catalysed by gamma-glutamyl hydrolase: GGH (102276825).

Name of this pathway: Biosynthesis of cofactors - Bos mutus (wild yak)
KEGG pathway bom01240
Class: Pathway map

## Modules complete in this genome
- Ubiquinone biosynthesis, eukaryotes, 4-hydroxybenzoate + polyprenyl-PP => ubiquinone (M00128)
- Ascorbate biosynthesis, animals, glucose-1P => ascorbate (M00129)
- Adenine ribonucleotide biosynthesis, IMP => ADP,ATP (M00049)
- Pyrimidine ribonucleotide biosynthesis, UMP => UDP/UTP,CDP/CTP (M00052)
- C1-unit interconversion, eukaryotes (M00141)
- Glutathione biosynthesis, glutamate => glutathione (M00118)
- Coenzyme A biosynthesis, pantothenate => CoA (M00120)
- Heme biosynthesis, animals and fungi, glycine => heme (M00868)
- Tetrahydrobiopterin biosynthesis, GTP => BH4 (M00842)
- Lipoic acid biosynthesis, eukaryotes, octanoyl-ACP => dihydrolipoyl-H (M00882)
- Lipoic acid biosynthesis, animals and bacteria, octanoyl-ACP => dihydrolipoyl-H => dihydrolipoyl-E2 (M00883)
- Molybdenum cofactor biosynthesis, GTP => molybdenum cofactor (M00880)
- NAD biosynthesis, tryptophan => quinolinate => NAD (M00912)
